# Nicotinate and nicotinamide metabolism - Clostridium sp. MF28
KEGG pathway clom00760
Organism: Clostridium sp. MF28 (Prokaryotes > Bacteria > Clostridia > Clostridium)
Projected from a reference pathway through KEGG orthologs, so not all of it need apply to this organism.
Only part of this genome's gene assignments is listed here.
Class: Metabolism > Metabolism of cofactors and vitamins

Reactions
* Nicotinate D-ribonucleoside <=> Nicotinate. Nicotinate D-ribonucleoside + Orthophosphate <=> Nicotinate + alpha-D-Ribose 1-phosphate + H+ (R02295, EC 2.4.2.1). Catalysed by purine-nucleoside phosphorylase: AXY43_03570.
* Nicotinamide-beta-riboside <=> Nicotinamide. Nicotinamide-beta-riboside + Orthophosphate <=> Nicotinamide + alpha-D-Ribose 1-phosphate (R02294, EC 2.4.2.1). Catalysed by purine-nucleoside phosphorylase: AXY43_03570.
